Nucleotide salvage pathway in Streptococcus agalactiae FSL S3 277
Subsystem of AGORA2 Streptococcus agalactiae FSL S3 277, a genome-scale metabolic model of Streptococcus agalactiae FSL S3 277, version 2.01. It holds 4 reactions and 7 genes.

reaction | equation | compartment | EC | gene rule | PMID
Adenine Phosphoribosyltransferase | Adenine + 5-Phospho-alpha-D-ribose 1-diphosphate → AMP + Diphosphate | cytosol | 2.4.2.7, 2.4.2.8 | SAG0021_RS116280 or WP_000365345.1 | -
Guanine Phosphoribosyltransferase | Guanine + 5-Phospho-alpha-D-ribose 1-diphosphate → GMP + Diphosphate | cytosol | 2.4.2.22, 2.4.2.7, 2.4.2.8 | SAG0021_RS116900 or hpt | -
Hypoxanthine Phosphoribosyltransferase (Hypoxanthine) | Hypoxanthine + 5-Phospho-alpha-D-ribose 1-diphosphate → IMP + Diphosphate | cytosol | 2.4.2.8 | hpt or SAG0021_RS116900 | -
uracil phosphoribosyltransferase | 5-Phospho-alpha-D-ribose 1-diphosphate + uracil → Diphosphate + UMP | cytosol | 2.4.2.9 | (SAG0021_RS115385 or upp or SAG0021_RS118695) and SAG0021_RS118695 | -

Genes: SAG0021_RS116280, WP_000365345.1, SAG0021_RS116900, hpt, SAG0021_RS115385, upp, SAG0021_RS118695